Lipopolysaccharide Biosynthesis / Recycling in Enterobacter hormaechei
Subsystem of Enterobacter_hormaechei (RamanLab/Metabolic-Modelling-of-the-ISS-Microbiome), a genome-scale metabolic model of Enterobacter hormaechei. It holds 10 reactions.
The model file names no subsystems; reactions are grouped by the subsystem or pathway that their identifiers have in BiGG, VMH, KEGG or MetaCyc, so a group may be only a fragment of its pathway.

1. LPS heptose kinase I (LPS core synthesis) (rxn08708_c0)
   heptosyl-heptosyl-kdo2-lipidA + ATP -> ADP + phospho-heptosyl-heptosyl-kdo2-lipidA + 4 H+  (cytosol)

2. heptosyltransferase III (LPS core synthesis) (rxn08712_c0)
   ADP-L-glycero-D-manno-heptose + phospho-heptosyl-heptosyl-kdo2-lipidA -> ADP + heptosyl-phospho-heptosyl-heptosyl-kdo2-lipidA  (cytosol)

3. LPS heptose kinase II (LPS core synthesis) (rxn08709_c0)
   ATP + heptosyl-phospho-heptosyl-heptosyl-kdo2-lipidA -> ADP + phospho-heptosyl-phospho-heptosyl-heptosyl-kdo2-lipidA + H+  (cytosol)

4. 3-deoxy-D-manno-octulosonic acid transferase III (LPS core biosynthesis) (rxn08954_c0)
   CMP-KDO + phospho-heptosyl-phospho-heptosyl-heptosyl-kdo2-lipidA -> H+ + kdo-phospho-heptosyl-phospho-heptosyl-heptosyl-kdo2-lipidA + CMP  (cytosol)

5. rhamnosyltransferase I (LPS core biosynthesis) (rxn09225_c0)
   4 H+ + dTDP-rhamnose + kdo-phospho-heptosyl-phospho-heptosyl-heptosyl-kdo2-lipidA -> dTDP + inner core oligosaccharide lipid A  (cytosol)

6. glucosyltransferase I (LPS core synthesis) (rxn08618_c0)
   inner core oligosaccharide lipid A + UDP-glucose -> UDP + 4 H+ + glucosyl-inner core oligosaccharide lipid A  (cytosol)

7. galactosyltransferase I (LPS core synthesis) (rxn08583_c0)
   UDP-glucose + glucosyl-inner core oligosaccharide lipid A -> UDP + galactosyl-glucosyl-inner core oligosaccharide lipid A  (cytosol)

8. glucosyltransferase II (LPS core synthesis) (rxn08619_c0)
   galactosyl-glucosyl-inner core oligosaccharide lipid A + UDP-glucose -> UDP + glucosyl-galactosyl-glucosyl-inner core oligosaccharide lipid A  (cytosol)

9. glucosyltransferase III (LPS core synthesis) (rxn08620_c0)
   UDP-glucose + glucosyl-galactosyl-glucosyl-inner core oligosaccharide lipid A -> glucosyl-glucosyl-galactosyl-glucosyl-inner core oligosaccharide lipid A + UDP  (cytosol)

10. heptosyltransferase IV (LPS core synthesis) (rxn08713_c0)
   glucosyl-glucosyl-galactosyl-glucosyl-inner core oligosaccharide lipid A + ADP-L-glycero-D-manno-heptose -> ADP + core oligosaccharide lipid A  (cytosol)